78343.0 (lanl/friendlyNets), a genome-scale metabolic model of Bifidobacterium boum: subsystems with one or two reactions
The model file names no subsystems; reactions are grouped by the subsystem or pathway that their identifiers have in BiGG, VMH, KEGG or MetaCyc, so a group may be only a fragment of its pathway.

Biosynthesis of siderophore group nonribosomal peptides
1. Isochorismate pyruvate-hydrolase, EC 3.3.2.1
   H2O + Isochorismate → Pyruvate + 2,3-Dihydroxy-2,3-dihydrobenzoate  (cytosol)
   Genes: KFI49088.1

S-adenosyl-L-methionine cycle I
1. S-ribosylhomocysteine lyase, EC 4.4.1.21
   S-Ribosylhomocysteine → Homocysteine + 4-5-dihydroxy-2-3-pentanedione  (cytosol)
   Genes: KFI46233.1

(aminomethyl)phosphonate degradation
1. diphosphate phosphohydrolase, EC 3.6.1.1
   H2O + PPi → 2 Phosphate + H+  (cytosol)
   Genes: KFI45342.1

Taurine and hypotaurine metabolism
1. ATP:acetate phosphotransferase, EC 2.7.2.1, 2.7.2.15
   Acetate + ATP ⇌ Acetylphosphate + ADP  (cytosol)
   Genes: KFI48178.1
2. acetyl-CoA:phosphate acetyltransferase, EC 2.3.1.8
   Phosphate + Acetyl-CoA ⇌ CoA + Acetylphosphate  (cytosol)
   Genes: KFI48177.1

Inositol phosphate metabolism
1. 1D-myo-Inositol 1-phosphate phosphohydrolase, EC 3.1.3.25
   Inositol 1-phosphate + H2O → L-Inositol + Phosphate  (cytosol)
   Genes: KFI46165.1
2. 1D-myo-Inositol 4-phosphate phosphohydrolase, EC 3.1.3.25
   Inositol 4-phosphate + H2O → Phosphate + L-Inositol  (cytosol)
   Genes: KFI46165.1

sporopollenin precursors biosynthesis
1. lauroyl-CoA hydrolase, EC 3.1.2.2
   Lauroyl-CoA + H2O → CoA + H+ + ddca  (cytosol)
   Genes: KFI46324.1

Phenylalanine metabolism
1. acetaldehyde:NAD+ oxidoreductase (CoA-acetylating), EC 1.2.1.10
   Acetaldehyde + NAD + CoA ⇌ NADH + Acetyl-CoA + H+  (cytosol)
   Genes: KFI46431.1 or KFI46431.1
2. L-Phenylalanine:2-oxoglutarate aminotransferase, EC 2.6.1.1, 2.6.1.5, 2.6.1.57
   2-Oxoglutarate + L-Phenylalanine ⇌ L-Glutamate + Phenylpyruvate  (cytosol)
   Genes: KFI48586.1 or KFI47301.1 or KFI46502.1 or KFI47143.1 or KFI46313.1 or (KFI46445.1 and KFI48534.1)

L-lysine biosynthesis I
1. L-Aspartate-4-semialdehyde hydro-lyase (adding pyruvate and cyclizing), EC 4.2.1.52
   L-Aspartate4-semialdehyde + Pyruvate → Dihydrodipicolinate + 2 H2O + H+  (cytosol)
   Genes: KFI48630.1

glycerol degradation I
1. glycerol transport in/out via diffusion reversible
   Glycerol [cytosol] ⇌ Glycerol [extracellular space]
   Genes: KFI48769.1

Riboflavin metabolism
1. ATP:riboflavin 5'-phosphotransferase, EC 2.7.1.26
   Riboflavin + ATP → FMN + ADP + H+  (cytosol)
   Genes: KFI46393.1
2. ATP:FMN adenylyltransferase, EC 2.7.7.2
   ATP + FMN → FAD + PPi  (cytosol)
   Genes: KFI46393.1

Lipoic acid metabolism
1. ATP:lipoate adenylyltransferase, EC 2.7.7.63
   Lipoate + ATP → Lipoyl-AMP + PPi  (cytosol)
   Genes: KFI48659.1
2. ATP:lipoate adenylyltransferase, EC 2.7.7.63
   (R)-Lipoic acid + ATP → PPi + Lipoyl-AMP  (cytosol)
   Genes: KFI48659.1

Methane metabolism
1. D-fructose-1,6-bisphosphate D-glyceraldehyde-3-phosphate-lyase (glycerone-phosphate-forming), EC 4.1.2.13
   D-fructose-1,6-bisphosphate ⇌ Glycerone-phosphate + Glyceraldehyde3-phosphate  (cytosol)
   Genes: KFI47126.1

Nitrogen metabolism
1. carbonate hydro-lyase (carbon-dioxide-forming), EC 4.2.1.1
   H+ + H2CO3 ⇌ H2O + CO2  (cytosol)
   Genes: KFI47184.1
2. carbamate hydro-lyase, EC 3.5.1.110, 4.2.1.104
   Carbamate + 2 H+ → CO2 + NH3  (cytosol)

Aminoacyl-tRNA biosynthesis
1. L-Proline:tRNA(Pro) ligase (AMP-forming), EC 6.1.1.15
   tRNA(Pro) + ATP + L-Proline → L-Prolyl-tRNA(Pro) + PPi + AMP + 2 H+  (cytosol)
   Genes: KFI46278.1

glycerol degradation V
1. Phosphoenolpyruvate:glycerone phosphotransferase, EC 2.7.1.121
   Glycerone + Phosphoenolpyruvate ⇌ Pyruvate + Glycerone-phosphate  (cytosol)
   Genes: KFI47378.1

Glutathione metabolism
1. L-cysteinylglycine dipeptidase, EC 3.4.11.1, 3.4.11.2, 3.4.11.23
   H2O + Cys-Gly ⇌ Glycine + L-Cysteine  (cytosol)
   Genes: KFI48628.1 or KFI46274.1

heterolactic fermentation
1. rxn11040, EC 1.1.1.343, 1.1.1.44
   6-Phospho-D-gluconate + NAD → NADH + CO2 + D-Ribulose5-phosphate  (cytosol)
   Genes: KFI47043.1

ATP biosynthesis
1. F(1)-ATPase, EC 3.6.3.14, 7.1.2.2
   ADP [cytosol] + Phosphate [cytosol] + 4 H+ [extracellular space] ⇌ H2O [cytosol] + ATP [cytosol] + 3 H+ [cytosol]
   Genes: KFI45334.1 or KFI45336.1 or KFI45335.1 or (KFI45333.1 and KFI45330.1 and KFI45331.1 and KFI45329.1 and KFI45332.1)

Tyrosine metabolism
1. 4-fumarylacetoacetate fumarylhydrolase, EC 3.7.1.2
   Acetoacetate + H+ + Fumarate ⇌ Fumarylacetoacetate + H2O  (cytosol)
   Genes: KFI45365.1

D-Alanine metabolism
1. alanine racemase, EC 5.1.1.1
   L-Alanine ⇌ D-Alanine  (cytosol)
   Genes: KFI46230.1
2. D-AlanineD-Alanine ligase (ADP-forming), EC 6.3.2.4
   ATP + 2 D-Alanine → ADP + Phosphate + H+ + Ala-Ala  (cytosol)
   Genes: KFI47355.1

Butanoate metabolism
1. 4-Hydroxybutanoate:NAD+ oxidoreductase, EC 1.1.1.61, 1.2.1.16
   4-Hydroxybutanoate + NAD ⇌ NADH + H+ + 4-Oxobutanoate  (cytosol)
   Genes: KFI46127.1
2. Acetoacetate:CoA ligase (AMP-forming), EC 6.2.1.16
   ATP + CoA + Acetoacetate → Acetoacetyl-CoA + PPi + AMP + H+  (cytosol)
   Genes: KFI49254.1 or KFI49140.1 or KFI49229.1

superpathway of methylglyoxal degradation
1. D-lactate dehydrogenase, EC 1.1.-.-, 1.1.2.4, 1.1.5.-
   D-Lactate + Ubiquinone-8 → Pyruvate + Ubiquinol-8  (cytosol)
   Genes: KFI48587.1

aerobic respiration I (cytochrome c)
1. dihydronicotinamide adenine dinucleotide-coenzyme Q reductase, EC 1.6.5.2, 1.6.5.3, 1.6.5.9
   NADH + H+ + Ubiquinone-8 → NAD + Ubiquinol-8  (cytosol)
   Genes: KFI48390.1
2. fumarate reductase complex (i.e. FRD, involved in anaerobic respiration, repressed in aerobic respiration), EC 1.3.5.1, 1.3.99.1
   Succinate + Ubiquinone-8 ⇌ Fumarate + Ubiquinol-8  (cytosol)
   Genes: KFI48319.1 or KFI48318.1

Biosynthesis of unsaturated fatty acids
1. Stearoyl-CoA hydrolase, EC 3.1.2.2
   strcoa + H2O → CoA + H+ + ocdca  (cytosol)
   Genes: KFI46324.1

enterobacterial common antigen biosynthesis
1. UDP-N-acetyl-D-glucosamine:undecaprenyl-phosphate N-acetyl-D-glucosamine phosphotransferase, EC 2.7.8.33
   UDP-N-acetylglucosamine + Undecaprenylphosphate ⇌ Undecaprenyl diphospho N-acetyl-glucosamine + UMP  (cytosol)
   Genes: KFI46291.1

Fatty acid elongation
1. Palmitoyl-CoA hydrolase, EC 3.1.2.2, 3.1.2.22
   H2O + Palmitoyl-CoA → CoA + H+ + Palmitate  (cytosol)
   Genes: KFI46324.1

Benzoate degradation
1. 4-Carboxymuconolactone carboxy-lyase, EC 4.1.1.44
   4-Carboxymuconolactone + H+ → 3-oxoadipate-enol-lactone + CO2  (cytosol)
   Genes: KFI49240.1

long-chain fatty acid activation
1. acyl-coenzyme A ligase, EC 6.2.1.3
   ATP + CoA + ocdca → PPi + AMP + H+ + strcoa  (cytosol)
   Genes: KFI49254.1 or KFI49140.1 or KFI49229.1
2. acyl-coenzyme A ligase, EC 6.2.1.3
   ATP + CoA + Myristic acid → PPi + AMP + H+ + Myristoyl-CoA  (cytosol)
   Genes: KFI49254.1 or KFI49140.1 or KFI49229.1

Glycerolipid metabolism
1. Glycerol:NAD+ oxidoreductase, EC 1.1.1.-, 1.1.1.1, 1.1.1.21
   NAD + Glycerol ⇌ NADH + H+ + D-Glyceraldehyde  (cytosol)
   Genes: KFI46431.1

Aminobenzoate degradation
1. 4-Nitrophenyl phosphate phosphohydrolase, EC 3.1.3.1, 3.1.3.2, 3.1.3.41
   4-Nitrophenyl phosphate + H2O → PNP + Phosphate  (cytosol)
   Genes: KFI48813.1 or KFI45255.1

superpathway of histidine, purine, and pyrimidine biosynthesis
1. (S)-dihydroorotate:quinone oxidoreductase, EC 1.3.3.1, 1.3.5.2
   S-Dihydroorotate + Ubiquinone-8 → Orotate + Ubiquinol-8  (cytosol)
   Genes: KFI47362.1

superpathway of purine nucleotides de novo biosynthesis II
1. glycinamide ribonucleotide transformylase, EC 2.1.2.-
   ATP + Formate + GAR → ADP + Phosphate + H+ + N-Formyl-GAR  (cytosol)
   Genes: KFI46198.1

pentose phosphate pathway (oxidative branch) I
1. D-glucose-6-phosphate:NADP+ 1-oxidoreductase, EC 1.1.1.363, 1.1.1.49
   NADP + D-glucose-6-phosphate ⇌ NADPH + H+ + 6-phospho-D-glucono-1-5-lactone  (cytosol)
   Genes: KFI47038.1

base-degraded thiamine salvage
1. 4-amino-5-aminomethyl-2-methylpyrimidine aminohydrolase, EC 3.5.99.2
   (4-amino-2-methylpyrimidin-5-yl)methanaminium + H2O + H+ ⇌ NH3 + Toxopyrimidine  (cytosol)
   Genes: KFI46317.1

thiazole biosynthesis II (aerobic bacteria)
1. ATP:[ThiS] adenylyltransferase, EC 2.7.7.73, 2.7.7.M15
   Adenylated-ThiS-Proteins + PPi → ATP + C-terminal Gly-Gly residue  (cytosol)
   Genes: KFI47086.1
2. thiazole synthase, EC 2.8.1.10
   (2R,5Z)-4-methyl-5-[2-(phosphonatooxy)ethylidene]-2,5-dihydro-1,3-thiazole-2-carboxylate + C-terminal Gly-Gly residue + 2 H2O + H+ → Iminoglycine + C-terminal Gly-NH-CH(2)-C(O)SH residue + 1-deoxy-D-xylulose5-phosphate  (cytosol)
   Genes: KFI47087.1

pyruvate fermentation to acetate and lactate I
1. pyruvate:NAD+ 2-oxidoreductase (CoA-acetylating), EC 1.2.1.-, 1.2.1.M10, 1.2.4.1
   NAD + CoA + Pyruvate → NADH + CO2 + Acetyl-CoA  (cytosol)
   Genes: KFI45282.1

methylerythritol phosphate pathway I
1. rxn43581_c0, EC 1.17.7.3
   Oxidized-flavodoxins + H2O + 1-Hydroxy-2-methyl-2-butenyl 4-diphosphate ⇌ Reduced-flavodoxins + 2 H+ + 2-C-methyl-D-erythritol2-4-cyclodiphosphate  (cytosol)
   Genes: KFI48568.1

glucosylglycerate biosynthesis I
1. alpha-D-glucosyl-3-phospho-D-glycerate phosphohydrolase, EC 3.1.3.85
   (2R)-2-(alpha-D-Glucopyranosyloxy)-3-(phosphonooxy)propanoate + H2O ⇌ (2R)-2-(alpha-D-glucopyranosyloxy)-3-hydroxypropanoate + Phosphate  (cytosol)
   Genes: KFI45236.1

glycogen degradation I
1. maltodextrin phosphorylase, EC 2.4.1.1
   Phosphate + Maltotetraose → Glucose-1-phosphate + Amylotriose  (cytosol)
   Genes: KFI47160.1

Lysine degradation
1. 6-Amino-2-oxohexanoate cyclation
   2-Oxo-6-aminocaproate → delta1-Piperideine-2-carboxylate + H2O + H+  (cytosol)

Tryptophan metabolism
1. rxn02989
   2-Amino-3-carboxymuconate semialdehyde → H2O + Quinolinate  (cytosol)

L-lysine degradation VII
1. RXN-8243
   H2O2 + 2-Oxo-6-aminocaproate → 5-Aminopentanoate + H2O + CO2  (cytosol)

poly(ribitol phosphate) wall teichoic acid biosynthesis I (B. subtilis)
1. UDP-N-acetyl-D-mannosamine:N-acetyl-beta-D-glucosaminyldiphosphoundecaprenol beta-1,4-N-acetylmannosaminyltransferase, EC 2.4.1.187
   UDP-N-acetyl-D-mannosamine + Undecaprenyl diphospho N-acetyl-glucosamine → N-Acetyl-beta-D-mannosaminyl-1,4-N-acetyl-D- glucosaminyldiphosphoundecaprenol + UDP  (cytosol)

rubber biosynthesis
1. Farnesyl diphosphate:Isopentenyl diphosphate farnesyl cistransferase, EC 2.5.1.-
   Isopentenyldiphosphate + Farnesyldiphosphate → trans,trans,cis-Geranylgeranyl diphosphate + PPi + H+  (cytosol)

beta-Alanine metabolism
1. L-aspartate 1-carboxy-lyase (beta-alanine-forming), EC 4.1.1.11, 4.1.1.15
   L-Aspartate + H+ → beta-Alanine + CO2  (cytosol)

UDP-N-acetylmuramoyl-pentapeptide biosynthesis III (meso-diaminopimelate containing)
1. rxn47267_c0, EC 6.3.2.aa
   ATP + L-Glutamate + UDP-N-acetylmuramoyl-L-alanine → UDP-N-acetyl-alpha-D-muramoyl-L-alanyl-L-glutamate + ADP + Phosphate + H+  (cytosol)
2. rxn41387_c0, EC 5.1.1.e
   H2O + ATP + UDP-N-acetyl-alpha-D-muramoyl-L-alanyl-L-glutamate → PPi + AMP + 2 H+ + UDP-N-acetylmuramoyl-L-alanyl-D-glutamate  (cytosol)

L-histidine degradation V
1. rxn45106_c0, EC 2.6.1.58
   Pyruvate + L-Histidine → L-Alanine  (cytosol)

superpathway of pentose and pentitol degradation
1. RXN-8775, EC 1.2.1.26
   H2O + NAD + 2,5-Dioxopentanoate → NADH + 2-Oxoglutarate + 2 H+  (cytosol)

sulfide oxidation III (persulfide dioxygenase)
1. S-sulfanylglutathione:oxygen oxidoreductase
   S-Sulfanylglutathione + O2 → (2S)-2-azaniumyl-5-{[(2R)-1-[(carboxylatomethyl)amino]-1-oxo-3-(sulfinatosulfanyl)propan-2-yl]amino}-5-oxopentanoate + H+  (cytosol)
2. rxn41401_c0
   H2O + (2S)-2-azaniumyl-5-{[(2R)-1-[(carboxylatomethyl)amino]-1-oxo-3-(sulfinatosulfanyl)propan-2-yl]amino}-5-oxopentanoate → GSH + Sulfite  (cytosol)

sulfur oxidation II (Fe+3-dependent)
1. R08677, EC 1.13.11.18
   GSH + S → S-Sulfanylglutathione  (cytosol)